Path2Models BMID000000140527: Xylene degradation
Organism: Corynebacterium glutamicum (strain ATCC 13032 / DSM 20300 / JCM 1318 / LMG 3730 / NCIMB 10025)
12 reactions and 5 genes.
The model assigns no subsystems; reactions are grouped by the KEGG pathway of their KEGG reaction, so a group may be only a fragment of its pathway. Arrows are two-way because the pipeline did not curate directions.

1. R05291, EC 1.14.12.-
   H(+) + p-toluate + dioxygen + NADPH <=> cis-1,2-dihydroxy-4-methylcyclohexa-3,5-diene-1-carboxylate + NADP(+)  (intracellular)
   Genes: benA [NCgl2320] or benB [NCgl2321] or benC [NCgl2322]

2. R05290, EC 1.14.12.-, 1.14.12.10
   H(+) + NADH(2-) + p-toluate + dioxygen <=> cis-1,2-dihydroxy-4-methylcyclohexa-3,5-diene-1-carboxylate + NAD(+)  (intracellular)
   Genes: benA [NCgl2320] or benB [NCgl2321] or benC [NCgl2322]

3. cis-1,2-Dihydroxy-4-methylcyclohexa-3,5-diene-1-carboxylate:NAD+ oxidoreductase (decarboxylating), EC 1.3.1.67
   H(+) + NADH(2-) + CO(2) + 4-methylcatechol <=> H(+) + cis-1,2-dihydroxy-4-methylcyclohexa-3,5-diene-1-carboxylate + NAD(+)  (intracellular)
   Genes: CGL_RS11930 [NCgl2323]

4. cis-1,2-Dihydroxy-4-methylcyclohexa-3,5-diene-1-carboxylate:NADP+ oxidoreductase (decarboxylating), EC 1.3.1.67
   CO(2) + NADPH + 4-methylcatechol <=> cis-1,2-dihydroxy-4-methylcyclohexa-3,5-diene-1-carboxylate + NADP(+)  (intracellular)
   Genes: CGL_RS11930 [NCgl2323]

5. R05428, EC 1.14.12.-
   H(+) + NADH(2-) + dioxygen + o-toluate <=> 1,6-dihydroxy-2-methylcyclohexa-2,4-diene-1-carboxylate + NAD(+)  (intracellular)
   Genes: benA [NCgl2320] or benB [NCgl2321] or benC [NCgl2322]

6. 1,2-Dihydroxy-6-methylcyclohexa-3,5-dienecarboxylate:NAD+ oxidoreductase (decarboxylating), EC 1.3.1.68
   1,6-dihydroxy-2-methylcyclohexa-2,4-diene-1-carboxylate + NAD(+) <=> NADH(2-) + 3-methylcatechol + CO(2)  (intracellular)
   Genes: CGL_RS11930 [NCgl2323]

7. 1,6-dihydroxy-5-methylcyclohexa-2,4-dienecarboxylate:NAD+ oxidoreductase (decarboxylating), EC 1.3.1.-
   H(+) + NAD(+) + 1,2-Dihydroxy-3-methylcyclohexa-3,5-dienecarboxylate <=> H(+) + NADH(2-) + 3-methylcatechol + CO(2)  (intracellular)
   Genes: CGL_RS11930 [NCgl2323]

8. R05665, EC 1.14.12.-, 1.14.12.10
   H(+) + NADH(2-) + dioxygen + m-toluate <=> NAD(+) + 1,2-Dihydroxy-3-methylcyclohexa-3,5-dienecarboxylate  (intracellular)
   Genes: benA [NCgl2320] or benB [NCgl2321] or benC [NCgl2322]

9. acetaldehyde:NAD+ oxidoreductase (CoA-acetylating), EC 1.2.1.10
   H(+) + NADH(2-) + acetyl-CoA(4-) <=> CoA + acetaldehyde + NAD(+)  (intracellular)

10. R05297, EC 4.2.1.132, 4.2.1.80
   2-Hydroxy-cis-hex-2,4-dienoate + H2O <=> 4-hydroxy-2-oxohexanoate  (intracellular)

11. R05298, EC 4.1.3.-, 4.1.3.39
   pyruvate + propanal <=> 4-hydroxy-2-oxohexanoate  (intracellular)

12. R02601, EC 4.2.1.-, 4.2.1.80
   H2O + 2-Hydroxy-2,4-pentadienoate <=> 4-hydroxy-2-oxopentanoate  (intracellular)
   Genes: MetaCyc_GJDM_1274_MONOMER